AGORA2 Lachnoclostridium nov ERR1022392: Nucleotide interconversion
Organism: Lachnoclostridium nov ERR1022392
46 reactions and 35 genes.
Reactions are grouped by the subsystem they have in other AGORA2 strains.

reaction | equation | compartment | EC | gene rule | PMID
ADK1: Adenylate Kinase | AMP + ATP ⇌ 2 ADP | cytoplasm | 2.7.4.3 | ERR1022392.contigs.RAST.CDS.5318 | -
ADPRDP: ADPribose Diphosphatase | ADPribose + Water → AMP + 2 proton + alpha-D-Ribose 5-phosphate | cytoplasm | 3.6.1.13 | ERR1022392.contigs.RAST.CDS.4566 | -
ADSS: Adenylosuccinate Synthase | L-aspartate + GTP + IMP → N6-(1,2-Dicarboxyethyl)-AMP + GDP + 2 proton + hydrogenphosphate | cytoplasm | 6.3.4.4 | ERR1022392.contigs.RAST.CDS.2830 | -
BPNT: 3, 5-Bisphosphate Nucleotidase | Water + adenosine 3,5-bismonophosphate(4-) → AMP + hydrogenphosphate | cytoplasm | 3.1.3.7, 3.1.3.97 | - | -
CYTDK1: ATPcytidine 5-Phosphotransferase | ATP + Cytidine → ADP + CMP + proton | cytoplasm | 2.7.1.213, 2.7.1.48 | ERR1022392.contigs.RAST.CDS.1946 | -
CYTDK2: cytidine kinase (GTP) | Cytidine + GTP → CMP + GDP + proton | cytoplasm | 2.7.1.213, 2.7.1.48 | ERR1022392.contigs.RAST.CDS.1946 | -
CYTDK3: ITPcytidine 5-phosphotransferase | Cytidine + ITP(3-) → CMP + proton + IDP(3-) | cytoplasm | 2.7.4.14 | ERR1022392.contigs.RAST.CDS.4003 or ERR1022392.contigs.RAST.CDS.1835 or ERR1022392.contigs.RAST.CDS.2010 or ERR1022392.contigs.RAST.CDS.3489 or ERR1022392.contigs.RAST.CDS.4658 or ERR1022392.contigs.RAST.CDS.1248 or ERR1022392.contigs.RAST.CDS.3980 | -
CYTK1: Cytidylate Kinase (CMP) | ATP + CMP ⇌ ADP + CDP | cytoplasm | 2.7.4.14, 2.7.4.25 | ERR1022392.contigs.RAST.CDS.2010 or ERR1022392.contigs.RAST.CDS.4003 or ERR1022392.contigs.RAST.CDS.1835 or ERR1022392.contigs.RAST.CDS.1248 or ERR1022392.contigs.RAST.CDS.3980 or ERR1022392.contigs.RAST.CDS.3489 or ERR1022392.contigs.RAST.CDS.4658 | -
RNDR3: Ribonucleoside-Diphosphate Reductase (CDP) | CDP + Reduced thioredoxin → dCDP + Water + Oxidized thioredoxin | cytoplasm | 1.17.4.1 | ERR1022392.contigs.RAST.CDS.3492 or ERR1022392.contigs.RAST.CDS.3493 | -
CYTK2: Cytidylate Kinase (dCMP) | ATP + dCMP ⇌ ADP + dCDP | cytoplasm | 2.7.4.13, 2.7.4.14, 2.7.4.25 | ERR1022392.contigs.RAST.CDS.2010 or ERR1022392.contigs.RAST.CDS.1835 or ERR1022392.contigs.RAST.CDS.4003 or ERR1022392.contigs.RAST.CDS.3980 or ERR1022392.contigs.RAST.CDS.1248 or ERR1022392.contigs.RAST.CDS.3489 or ERR1022392.contigs.RAST.CDS.4658 | -
DGK1: Deoxyguanylate Kinase (dGMP:ATP) | ATP + dGMP ⇌ ADP + dGDP | cytoplasm | 2.7.4.12, 2.7.4.13, 2.7.4.8 | ERR1022392.contigs.RAST.CDS.3808 or ERR1022392.contigs.RAST.CDS.4863 | -
DURIPP: Deoxyuridine Phosphorylase | Deoxyuridine + hydrogenphosphate ⇌ 2-Deoxy-D-ribose 1-phosphate + uracil | cytoplasm | 2.4.2.1, 2.4.2.2, 2.4.2.3, 2.4.2.4 | ERR1022392.contigs.RAST.CDS.3661 | -
IMPD: IMP Dehydrogenase | Water + IMP + Nicotinamide adenine dinucleotide → proton + Nicotinamide adenine dinucleotide - reduced + Xanthosine 5-phosphate | cytoplasm | 1.1.1.205 | ERR1022392.contigs.RAST.CDS.5478 or ERR1022392.contigs.RAST.CDS.4041 | -
GMPS2: GMP Synthase | ATP + L-glutamine + Water + Xanthosine 5-phosphate → AMP + L-glutamate + GMP + 2 proton + Diphosphate | cytoplasm | 6.3.5.2 | ERR1022392.contigs.RAST.CDS.4603 or ERR1022392.contigs.RAST.CDS.120 or ERR1022392.contigs.RAST.CDS.5130 | -
GK1: Guanylate Kinase (GMP:ATP) | ATP + GMP ⇌ ADP + GDP | cytoplasm | 2.7.4.8 | ERR1022392.contigs.RAST.CDS.4863 or ERR1022392.contigs.RAST.CDS.3808 | -
GK2: guanylate kinase (GMPdATP) | dATP + GMP ⇌ dADP + GDP | cytoplasm | 2.7.4.8 | ERR1022392.contigs.RAST.CDS.3808 or ERR1022392.contigs.RAST.CDS.4863 | -
r0345: ATP:AMP Phosphotransferase Ec:2.7.4.11 | ATP + dAMP(2-) ⇌ ADP + dADP | cytoplasm | 2.7.4.11 | ERR1022392.contigs.RAST.CDS.5318 | -
NTD9: 5-Nucleotidase (GMP) | GMP + Water → Guanosine + hydrogenphosphate | cytoplasm | 3.1.3.5 | ERR1022392.contigs.RAST.CDS.3419 | -
GNNUC: Guanosine ribohydrolase | Guanosine + Water → Guanine + D-ribose | cytoplasm | 3.2.2.1 | ERR1022392.contigs.RAST.CDS.5289 | -
NTD10: 5-Nucleotidase (XMP) | Water + Xanthosine 5-phosphate → hydrogenphosphate + xanthosine | cytoplasm | 3.1.3.5 | ERR1022392.contigs.RAST.CDS.3419 | -
PUNP7: Purine-Nucleoside Phosphorylase (Xanthosine) | hydrogenphosphate + xanthosine ⇌ alpha-D-Ribose 1-phosphate + Xanthine | cytoplasm | 2.4.2.-, 2.4.2.1 | ERR1022392.contigs.RAST.CDS.3661 | -
PUNP1: Purine-Nucleoside Phosphorylase (Adenosine) | Adenosine + hydrogenphosphate ⇌ Adenine + alpha-D-Ribose 1-phosphate | cytoplasm | 2.4.2.1 | ERR1022392.contigs.RAST.CDS.3661 | -
ADD: adenine deaminase | Adenine + Water + proton → Hypoxanthine + Ammonium | cytoplasm | 3.5.4.2 | ERR1022392.contigs.RAST.CDS.2066 or ERR1022392.contigs.RAST.CDS.2067 or ERR1022392.contigs.RAST.CDS.2574 | -
HXAND: hypoxanthine dehydrogenase | Water + Hypoxanthine + Nicotinamide adenine dinucleotide → proton + Nicotinamide adenine dinucleotide - reduced + Xanthine | cytoplasm | 1.17.1.4 | ERR1022392.contigs.RAST.CDS.1188 or ERR1022392.contigs.RAST.CDS.1205 or ERR1022392.contigs.RAST.CDS.1204 or ERR1022392.contigs.RAST.CDS.1203 | -
XTSNH: Xanthosine hydrolase | Water + xanthosine → D-ribose + Xanthine | cytoplasm | 3.2.2.8 | ERR1022392.contigs.RAST.CDS.5289 | -
INSH: Inosine hydrolase | Water + Inosine → Hypoxanthine + D-ribose | cytoplasm | 3.2.2.8 | ERR1022392.contigs.RAST.CDS.5289 | -
NDPK1: Nucleoside-Diphosphate Kinase (ATP:GDP) | ATP + GDP ⇌ ADP + GTP | cytoplasm | 2.7.4.6 | - | -
NDPK2: Nucleoside-Diphosphate Kinase (ATP:UDP) | ATP + UDP ⇌ ADP + UTP | cytoplasm | 2.7.4.6 | - | -
CTPS1: CTP Synthase (NH3) | ATP + Ammonium + UTP → ADP + CTP + 2 proton + hydrogenphosphate | cytoplasm | 6.3.4.2 | ERR1022392.contigs.RAST.CDS.5050 | -
RNTR3: ribonucleoside-triphosphate reductase (CTP) | CTP + Reduced thioredoxin → dCTP + Water + Oxidized thioredoxin | cytoplasm | 1.17.4.2 | ERR1022392.contigs.RAST.CDS.2853 or ERR1022392.contigs.RAST.CDS.4203 | -
CYTDK4: UTPcytidine 5-phosphotransferase | Cytidine + UTP → CMP + proton + UDP | cytoplasm | 2.7.1.48 | ERR1022392.contigs.RAST.CDS.1946 | -
RNTR4: ribonucleoside-triphosphate reductase (UTP) | Reduced thioredoxin + UTP → dUTP + Water + Oxidized thioredoxin | cytoplasm | 1.17.4.2 | ERR1022392.contigs.RAST.CDS.4203 or ERR1022392.contigs.RAST.CDS.2853 | -
NTD6: 5-Nucleotidase (dAMP) | dAMP(2-) + Water → 2-deoxyadenosine + hydrogenphosphate | cytoplasm | 3.1.3.5, 3.1.3.89 | ERR1022392.contigs.RAST.CDS.3419 | -
NTD7: 5-Nucleotidase (AMP) | AMP + Water → Adenosine + hydrogenphosphate | cytoplasm | 3.1.3.5 | ERR1022392.contigs.RAST.CDS.3419 | -
NTD8: 5-Nucleotidase (dGMP) | dGMP + Water → Deoxyguanosine + hydrogenphosphate | cytoplasm | 3.1.3.5, 3.1.3.89 | ERR1022392.contigs.RAST.CDS.3419 | -
RNDR1: Ribonucleoside-Diphosphate Reductase (ADP) | ADP + Reduced thioredoxin → dADP + Water + Oxidized thioredoxin | cytoplasm | 1.17.4.1 | ERR1022392.contigs.RAST.CDS.3492 or ERR1022392.contigs.RAST.CDS.3493 | -
RNDR2: Ribonucleoside-Diphosphate Reductase (GDP) | GDP + Reduced thioredoxin → dGDP + Water + Oxidized thioredoxin | cytoplasm | 1.17.4.1 | ERR1022392.contigs.RAST.CDS.3492 or ERR1022392.contigs.RAST.CDS.3493 | -
RNDR4: Ribonucleoside-Diphosphate Reductase (UDP) | Reduced thioredoxin + UDP → dUDP + Water + Oxidized thioredoxin | cytoplasm | 1.17.4.1 | ERR1022392.contigs.RAST.CDS.3492 or ERR1022392.contigs.RAST.CDS.3493 | -
RNTR1: ribonucleoside-triphosphate reductase (ATP) | ATP + Reduced thioredoxin → dATP + Water + Oxidized thioredoxin | cytoplasm | 1.17.4.2 | ERR1022392.contigs.RAST.CDS.2853 or ERR1022392.contigs.RAST.CDS.4203 | -
RNTR2: ribonucleoside-triphosphate reductase (GTP) | GTP + Reduced thioredoxin → dGTP + Water + Oxidized thioredoxin | cytoplasm | 1.17.4.2 | ERR1022392.contigs.RAST.CDS.4203 or ERR1022392.contigs.RAST.CDS.2853 | -
NTPTP1: Nucleoside triphosphate tripolyhydrolase | dGTP + Water → Deoxyguanosine + triphosphate(5-) | cytoplasm | 3.1.5.1 | ERR1022392.contigs.RAST.CDS.1529 | -
ADK2: adenylate kinase (Inorganic triphosphate) | AMP + triphosphate(5-) ⇌ ADP + Diphosphate | cytoplasm | 2.7.4.3 | ERR1022392.contigs.RAST.CDS.5318 | -
TMDS: Thymidylate Synthase | dUMP + 5,10-Methylenetetrahydrofolate → 7,8-Dihydrofolate + dTMP | cytoplasm | 2.1.1.45 | ERR1022392.contigs.RAST.CDS.725 | -
DTMPK: DTMP Kinase | ATP + dTMP → ADP + dTDP | cytoplasm | 2.7.4.12, 2.7.4.13, 2.7.4.9 | - | -
NDPK4: Nucleoside-Diphosphate Kinase (ATP:dTDP) | ATP + dTDP ⇌ ADP + dTTP | cytoplasm | 2.7.4.6 | - | -
UMPK: UMP Kinase | ATP + UMP ⇌ ADP + UDP | cytoplasm | 2.7.4.14, 2.7.4.22, 2.7.4.4 | - | -

Genes: ERR1022392.contigs.RAST.CDS.2066, ERR1022392.contigs.RAST.CDS.2067, ERR1022392.contigs.RAST.CDS.2574, ERR1022392.contigs.RAST.CDS.5318, ERR1022392.contigs.RAST.CDS.4566, ERR1022392.contigs.RAST.CDS.2830, ERR1022392.contigs.RAST.CDS.5050, ERR1022392.contigs.RAST.CDS.1946, ERR1022392.contigs.RAST.CDS.4003, ERR1022392.contigs.RAST.CDS.1835, ERR1022392.contigs.RAST.CDS.2010, ERR1022392.contigs.RAST.CDS.3489, ERR1022392.contigs.RAST.CDS.4658, ERR1022392.contigs.RAST.CDS.1248, ERR1022392.contigs.RAST.CDS.3980, ERR1022392.contigs.RAST.CDS.3808, ERR1022392.contigs.RAST.CDS.4863, ERR1022392.contigs.RAST.CDS.3661, ERR1022392.contigs.RAST.CDS.4603, ERR1022392.contigs.RAST.CDS.120, ERR1022392.contigs.RAST.CDS.5130, ERR1022392.contigs.RAST.CDS.5289, ERR1022392.contigs.RAST.CDS.1188, ERR1022392.contigs.RAST.CDS.1205, ERR1022392.contigs.RAST.CDS.1204, ERR1022392.contigs.RAST.CDS.1203, ERR1022392.contigs.RAST.CDS.5478, ERR1022392.contigs.RAST.CDS.4041, ERR1022392.contigs.RAST.CDS.3419, ERR1022392.contigs.RAST.CDS.1529, ERR1022392.contigs.RAST.CDS.3492, ERR1022392.contigs.RAST.CDS.3493, ERR1022392.contigs.RAST.CDS.2853, ERR1022392.contigs.RAST.CDS.4203, ERR1022392.contigs.RAST.CDS.725